Arginine and proline metabolism in Bordetella pertussis Tohama I
Subsystem of Bordetella pertussis Tohama I (ModelSEED/ProjectNotebooks), a genome-scale metabolic model of Bordetella pertussis Tohama I. It holds 26 reactions and 26 genes.
The model file names no subsystems; reactions are grouped by the subsystem or pathway that their identifiers have in BiGG, VMH, KEGG or MetaCyc, so a group may be only a fragment of its pathway.

1. N2-Acetyl-L-ornithine:2-oxoglutarate aminotransferase (rxn01637), EC 2.6.1.11
   N-Acetylornithine + 2-Oxoglutarate <-> L-Glutamate + 2-Acetamido-5-oxopentanoate  (cytosol)
   Genes: peg_3124 or peg_388 or peg_466

2. N2-Acetyl-L-ornithine:L-glutamate N-acetyltransferase (rxn01636), EC 2.3.1.35
   L-Glutamate + N-Acetylornithine <-> Ornithine + N-Acetyl-L-glutamate  (cytosol)
   Genes: peg_3375

3. L-Arginine amidinohydrolase (rxn00394), EC 3.5.3.1
   L-Arginine + H2O <-> Ornithine + Urea  (cytosol)
   Genes: peg_465

4. Carbamoyl-phosphate:L-ornithine carbamoyltransferase (rxn01019), EC 2.1.3.3
   Carbamoylphosphate + Ornithine -> 2 H+ + Phosphate + Citrulline  (cytosol)
   Genes: peg_3123

5. L-Ornithine carboxy-lyase (rxn00470), EC 4.1.1.17
   Ornithine + H+ -> Putrescine + CO2  (cytosol)
   Genes: peg_159

6. Agmatine amidinohydrolase (rxn00858), EC 3.5.3.11
   Agmatine + H2O <-> Putrescine + Urea  (cytosol)
   Genes: peg_1344

7. L-Ornithine ammonia-lyase(cyclizing) (rxn00471), EC 4.3.1.12
   Ornithine -> L-Proline + H+ + NH3  (cytosol)
   Genes: peg_306 or peg_1318

8. L-Proline:NADP+ 5-oxidoreductase (rxn00931), EC 1.5.1.2
   L-Proline + NADP <-> NADPH + H+ + 1-Pyrroline-5-carboxylate  (cytosol)
   Genes: peg_1126

9. L-Proline:NAD+ 5-oxidoreductase (rxn00929), EC 1.5.1.2
   L-Proline + NAD <-> NADH + H+ + 1-Pyrroline-5-carboxylate  (cytosol)
   Genes: peg_1126

10. Proline dehydrogenase (rxn09188), EC 1.5.99.8
   FAD + L-Proline <-> FADH2 + 1-Pyrroline-5-carboxylate  (cytosol)
   Genes: peg_2426

11. L-Ornithine:2-oxo-acid aminotransferase (rxn00467), EC 2.6.1.13
   Ornithine + 2-Oxoglutarate <-> L-Glutamate + L-Glutamate5-semialdehyde  (cytosol)
   Genes: peg_466

12. N2-succinyl-L-ornithine:2-oxoglutarate 5-aminotransferase (rxn02944), EC 2.6.1.13, 2.6.1.81
   2-Oxoglutarate + N2-Succinyl-L-ornithine <-> N-Succinyl-L-glutamate 5-semialdehyde + L-Glutamate  (cytosol)
   Genes: peg_466

13. ATP:L-glutamate 5-phosphotransferase (rxn00179), EC 2.7.2.11
   L-Glutamate + ATP + H+ <-> L-Glutamyl 5-phosphate + ADP  (cytosol)
   Genes: peg_645

14. L-Glutamate-5-semialdehyde:NADP+ 5-oxidoreductase (phosphorylationg) (rxn02373), EC 1.2.1.41
   NADPH + L-Glutamyl 5-phosphate -> NADP + L-Glutamate5-semialdehyde + Phosphate  (cytosol)
   Genes: peg_1783

15. L-glutamate 5-semialdehyde dehydratase (spontaneous) (rxn02374)
   L-Glutamate5-semialdehyde -> H+ + 1-Pyrroline-5-carboxylate + H2O  (cytosol)
   Genes: none (spontaneous)

16. L-Glutamate 5-semialdehyde:NAD+ oxidoreductase (rxn00183), EC 1.2.1.88, 1.5.1.12
   L-Glutamate5-semialdehyde + NAD + H2O <-> L-Glutamate + NADH + 2 H+  (cytosol)
   Genes: peg_371 or peg_2426

17. Acetyl-CoA:L-glutamate N-acetyltransferase (rxn00192), EC 2.3.1.1
   L-Glutamate + Acetyl-CoA -> H+ + CoA + N-Acetyl-L-glutamate  (cytosol)
   Genes: peg_2047 or peg_3375

18. ATP:N-acetyl-L-glutamate 5-phosphotransferase (rxn01917), EC 2.7.2.8
   ATP + H+ + N-Acetyl-L-glutamate <-> n-acetylglutamyl-phosphate + ADP  (cytosol)
   Genes: peg_334

19. N-Acetyl-L-glutamate-5-semialdehyde:NADP+ 5-oxidoreductase (rxn02465), EC 1.2.1.38
   NADPH + n-acetylglutamyl-phosphate -> NADP + 2-Acetamido-5-oxopentanoate + Phosphate  (cytosol)
   Genes: peg_2612

20. N-succinyl-L-glutamate amidohydrolase (rxn00291), EC 3.5.1.96
   N-Succinyl-L-glutamate + H2O <-> L-Glutamate + Succinate  (cytosol)
   Genes: peg_1029

21. N2-Acetyl-L-ornithine amidohydrolase (rxn00469), EC 3.5.1.14, 3.5.1.16
   N-Acetylornithine + H2O <-> Ornithine + Acetate  (cytosol)
   Genes: peg_571 or peg_3678

22. 4-aminobutanal:NAD+ 1-oxidoreductase (rxn01851), EC 1.2.1.-, 1.2.1.19, 1.2.1.3
   4-Aminobutanal + NAD + H2O <-> GABA + NADH + 2 H+  (cytosol)
   Genes: peg_1883 or peg_2015 or peg_3612

23. 4-Aminobutyraldehyde:NAD+ oxidoreductase (rxn01459), EC 1.2.1.3
   4-Aminobutanal + NADP + H2O <-> GABA + NADPH + 2 H+  (cytosol)
   Genes: peg_1883 or peg_2015 or peg_3612

24. trans-4-Hydroxy-L-proline:NAD+ oxidoreductase (rxn02359), EC 1.5.-.-
   FAD + trans-4-Hydroxy-L-proline <-> 3-Hydroxy-L-1-pyrroline-5-carboxylate + FADH2  (cytosol)
   Genes: peg_2426

25. L-Arginine carboxy-lyase (rxn00405), EC 4.1.1.19
   L-Arginine + H+ -> CO2 + Agmatine  (cytosol)
   Genes: peg_159

26. Urea-1-carboxylate amidohydrolase (rxn00002), EC 3.5.1.54
   Allophanate + 3 H+ + H2O -> 2 CO2 + 2 NH3  (cytosol)
   Genes: peg_124 and peg_125

Genes: peg_1126, peg_3375, peg_3124, peg_388, peg_466, peg_1883, peg_2015, peg_3612, peg_465, peg_645, peg_2426, peg_3123, peg_2047, peg_1783, peg_371, peg_334, peg_1344, peg_159, peg_1029, peg_2612, peg_306, peg_1318, peg_571, peg_3678, peg_124, peg_125